Squalene and cholesterol synthesis in Enterococcus faecalis UAA823
Subsystem of AGORA2 Enterococcus faecalis UAA823, a genome-scale metabolic model of Enterococcus faecalis UAA823, version 2.01. It holds 5 reactions and 5 genes.

1. Hydroxymethylglutaryl CoA synthase, EC 2.3.3.10
   Coenzyme A + proton + Hydroxymethylglutaryl-CoA ⇌ Acetoacetyl-CoA + Acetyl-CoA + Water  (cytosol)
   Genes: SC9_RS12930

2. Mevalonate Kinase (ATP) Cytosol
   ATP + (R)-mevalonate → (R)-5-phosphonatomevalonate(3-) + ADP + proton  (cytosol)
   Genes: SC9_RS10585

3. Phosphomevalonate Kinase, Cytosol
   (R)-5-phosphonatomevalonate(3-) + ATP → (R)-5-Diphosphomevalonate + ADP  (cytosol)
   Genes: SC9_RS10575

4. Diphosphomevalonate Decarboxylase, Cytosol
   (R)-5-Diphosphomevalonate + ATP → ADP + Carbon dioxide + Isopentenyl diphosphate + hydrogenphosphate  (cytosol)
   Genes: SC9_RS10580

5. Isopentenyl-Diphosphate D-Isomerase, EC 5.3.3.2
   Isopentenyl diphosphate ⇌ Dimethylallyl diphosphate  (cytosol)
   Genes: SC9_RS10570